De Novo Triacylglycerol Biosynthesis TG(20:0/16:0/22:5(7Z,10Z,13Z,16Z,19Z)) (PW170576)

Organism: Rattus norvegicus
Category: Metabolic
Propagated by homology from PW019805

Reactions among these elements:
1. PA(20:0/16:0) + Water => DG(20:0/16:0/0:0) + Phosphate; catalyst: Phosphatidate phosphatase
2. DG(20:0/16:0/0:0) + Clupanodonoyl-CoA => TG(20:0/16:0/22:5(7Z,10Z,13Z,16Z,19Z)) + Coenzyme A; catalyst: Diacylglycerol O-acyltransferase
3. Dihydroxyacetone phosphate + NADH => Glycerol 3-phosphate + NAD; catalyst: Glycerol-3-phosphate dehydrogenase [NAD(+)], cytoplasmic
4. Eicosanoyl-CoA + Glycerol 3-phosphate => Coenzyme A + LysoPA(20:0/0:0); catalyst: Glycerol-3-phosphate acyltransferase (Gpat2)

Proteins:
Glycerol-3-phosphate dehydrogenase [NAD(+)], cytoplasmic (Gpd1, Q5I0F4)

Metabolites:
Clupanodonoyl-CoA; Coenzyme A; DG(20:0/16:0/0:0); Dihydroxyacetone phosphate; Eicosanoyl-CoA; Glycerol 3-phosphate; Hydrogen Ion; LysoPA(20:0/0:0); NAD; NADH; PA(20:0/16:0); Phosphate; TG(20:0/16:0/22:5(7Z,10Z,13Z,16Z,19Z)); Water

Description:
A triglyceride (TG, triacylglycerol, TAG, or triacylglyceride) is an ester derived from glycerol and three fatty acids. Triglycerides are the main constituents of body fat in humans and other animals, as well as vegetable fat. They are also present in the blood to enable the bidirectional transference of adipose fat and blood glucose from the liver, and are a major component of human skin oils. (Wikipedia) De novo biosynthesis of triglycerides is also known as the phosphatidic acid pathway, and it is mainly associated with the liver and adipose tissue. All membrane-localized enzymes are coloured dark green in the image. First, dihydroxyacetone phosphate (or glycerone phosphate) from glycolysis is used by the cytosolic enzyme glycerol-3-phosphate dehydrogenase [NAD(+)] to synthesize sn-glycerol 3-phosphate. Second, the mitochondrial outer membrane enzyme glycerol-3-phosphate acyltransferase esterifies an acyl-group to the sn-1 position of sn-glycerol 3-phosphate to form 1-acyl-sn-glycerol 3-phosphate (lysophosphatidic acid or LPA). The next three steps are localized to the endoplasmic reticulum membrane. The enzyme 1-acyl-sn-glycerol-3-phosphate acyltransferase converts LPA into phosphatidic acid (1,2-diacyl-sn-glycerol 3-phosphate) by esterifying an acyl-group to the sn-2 position of the glycerol backbone. Next, magnesium-dependent phosphatidate phosphatase catalyzes the conversion of phosphatidic acid into diacylglycerol. Last, the enzyme diacylglycerol O-acyltransferase synthesizes triacylglycerol from diacylglycerol and a fatty acyl-CoA.